Tepidimicrobiaceae_MAG_05__testmultiplegenomes_RAST_fbamodel_SEED_model (TheMEMOLab/SalmonMicrobialGenomeAtlas_SMGA): Pyrimidine metabolism
Organism: an organism or community that the file does not name
54 reactions and 24 genes.
The model file names no subsystems; reactions are grouped by the subsystem or pathway that their identifiers have in BiGG, VMH, KEGG or MetaCyc, so a group may be only a fragment of its pathway.

reaction | equation | compartment | EC | gene rule | PMID
ATP:CMP phosphotransferase | ATP + CMP + H+ <-> ADP + CDP | cytosol_0 | 2.7.4.14, 2.7.4.25 | Tepidimicrobiaceae_MAG_05__testmultiplegenomes.RAST.CDS.279 | -
ATP dCMP phosphotransferase | ATP + H+ + dCMP <-> ADP + dCDP | cytosol_0 | 2.7.4.14, 2.7.4.25 | Tepidimicrobiaceae_MAG_05__testmultiplegenomes.RAST.CDS.279 | -
dCTP:cytidine 5'-phosphotransferase | dCTP + Cytidine <-> CMP + H+ + dCDP | cytosol_0 | 2.7.1.48 | Tepidimicrobiaceae_MAG_05__testmultiplegenomes.RAST.CDS.2147 or Tepidimicrobiaceae_MAG_05__testmultiplegenomes.RAST.CDS.1858 | -
dCTP:uridine 5'-phosphotransferase | Uridine + dCTP <-> H+ + UMP + dCDP | cytosol_0 | 2.7.1.48 | Tepidimicrobiaceae_MAG_05__testmultiplegenomes.RAST.CDS.2147 or Tepidimicrobiaceae_MAG_05__testmultiplegenomes.RAST.CDS.1858 | -
dATP:uridine 5'-phosphotransferase | dATP + Uridine <-> H+ + UMP + dADP | cytosol_0 | 2.7.1.48 | Tepidimicrobiaceae_MAG_05__testmultiplegenomes.RAST.CDS.2147 or Tepidimicrobiaceae_MAG_05__testmultiplegenomes.RAST.CDS.1858 | -
Uridine 5'-monophosphate phosphohydrolase | H2O + UMP -> Phosphate + Uridine | cytosol_0 | 3.1.3.5 | Tepidimicrobiaceae_MAG_05__testmultiplegenomes.RAST.CDS.1966 | -
dTTP:uridine 5'-phosphotransferase | Uridine + TTP -> H+ + UMP + dTDP | cytosol_0 | 2.7.1.48 | Tepidimicrobiaceae_MAG_05__testmultiplegenomes.RAST.CDS.2147 or Tepidimicrobiaceae_MAG_05__testmultiplegenomes.RAST.CDS.1858 | -
dGTP:uridine 5'-phosphotransferase | dGTP + Uridine <-> H+ + UMP + dGDP | cytosol_0 | 2.7.1.48 | Tepidimicrobiaceae_MAG_05__testmultiplegenomes.RAST.CDS.2147 or Tepidimicrobiaceae_MAG_05__testmultiplegenomes.RAST.CDS.1858 | -
ATP UMP phosphotransferase | ATP + H+ + UMP <-> ADP + UDP | cytosol_0 | 2.7.4.14, 2.7.4.22, 2.7.4.4 | Tepidimicrobiaceae_MAG_05__testmultiplegenomes.RAST.CDS.493 | -
dUTP:uridine 5'-phosphotransferase | Uridine + dUTP <-> H+ + UMP + dUDP | cytosol_0 | 2.7.1.48 | Tepidimicrobiaceae_MAG_05__testmultiplegenomes.RAST.CDS.2147 or Tepidimicrobiaceae_MAG_05__testmultiplegenomes.RAST.CDS.1858 | -
ITP:uridine 5'-phosphotransferase | ITP + Uridine <-> H+ + IDP + UMP | cytosol_0 | 2.7.1.48 | Tepidimicrobiaceae_MAG_05__testmultiplegenomes.RAST.CDS.1858 | -
ITP:cytidine 5'-phosphotransferase | ITP + Cytidine <-> CMP + H+ + IDP | cytosol_0 | 2.7.1.48 | Tepidimicrobiaceae_MAG_05__testmultiplegenomes.RAST.CDS.1858 | -
dUTP:cytidine 5'-phosphotransferase | dUTP + Cytidine <-> CMP + H+ + dUDP | cytosol_0 | 2.7.1.48 | Tepidimicrobiaceae_MAG_05__testmultiplegenomes.RAST.CDS.2147 or Tepidimicrobiaceae_MAG_05__testmultiplegenomes.RAST.CDS.1858 | -
ATP dUMP phosphotransferase | ATP + H+ + dUMP <-> ADP + dUDP | cytosol_0 | 2.7.4.4, 2.7.4.9 | Tepidimicrobiaceae_MAG_05__testmultiplegenomes.RAST.CDS.1535 | -
dGTP:cytidine 5'-phosphotransferase | dGTP + Cytidine <-> CMP + H+ + dGDP | cytosol_0 | 2.7.1.48 | Tepidimicrobiaceae_MAG_05__testmultiplegenomes.RAST.CDS.2147 or Tepidimicrobiaceae_MAG_05__testmultiplegenomes.RAST.CDS.1858 | -
ATP:dTMP phosphotransferase | ATP + H+ + dTMP <-> ADP + dTDP | cytosol_0 | 2.7.4.12, 2.7.4.13, 2.7.4.9 | Tepidimicrobiaceae_MAG_05__testmultiplegenomes.RAST.CDS.1535 | -
ATP dTDP phosphotransferase | dTDP + ATP -> ADP + TTP | cytosol_0 | 2.7.4.6 | unknown gene | -
dTTP:cytidine 5'-phosphotransferase | TTP + Cytidine -> CMP + H+ + dTDP | cytosol_0 | 2.7.1.48 | Tepidimicrobiaceae_MAG_05__testmultiplegenomes.RAST.CDS.2147 or Tepidimicrobiaceae_MAG_05__testmultiplegenomes.RAST.CDS.1858 | -
UTP:uridine 5'-phosphotransferase | UTP + Uridine -> UDP + H+ + UMP | cytosol_0 | 2.7.1.48 | Tepidimicrobiaceae_MAG_05__testmultiplegenomes.RAST.CDS.2147 or Tepidimicrobiaceae_MAG_05__testmultiplegenomes.RAST.CDS.1858 | -
Uridine ribohydrolase | H2O + Uridine <-> Uracil + D-Ribose | cytosol_0 | 3.2.2.3, 3.2.2.8 | Tepidimicrobiaceae_MAG_05__testmultiplegenomes.RAST.CDS.1167 | -
uracil hydro lyase adding D ribose 5 phosphatepseudouridine 5 phosphate forming | Uracil + ribose-5-phosphate -> H2O + Pseudouridine 5'-phosphate | cytosol_0 | 3.2.-.-, 4.2.1.70 | Tepidimicrobiaceae_MAG_05__testmultiplegenomes.RAST.CDS.1597 | -
UMP diphosphate phospho alpha D ribosyltransferase | Uracil + PRPP -> PPi + H+ + UMP | cytosol_0 | 2.4.2.9 | Tepidimicrobiaceae_MAG_05__testmultiplegenomes.RAST.CDS.2109 and Tepidimicrobiaceae_MAG_05__testmultiplegenomes.RAST.CDS.1772 | -
Uridine phosphate alpha D ribosyltransferase | Phosphate + Uridine <-> Uracil + Ribose 1-phosphate | cytosol_0 | 2.4.2.2, 2.4.2.3 | Tepidimicrobiaceae_MAG_05__testmultiplegenomes.RAST.CDS.299 | -
deoxyuridine:orthophosphate 2-deoxy-D-ribosyltransferase | Phosphate + Deoxyuridine <-> Uracil + deoxyribose-1-phosphate | cytosol_0 | 2.4.2.1, 2.4.2.23, 2.4.2.3 | (Tepidimicrobiaceae_MAG_05__testmultiplegenomes.RAST.CDS.705 or Tepidimicrobiaceae_MAG_05__testmultiplegenomes.RAST.CDS.1161) or Tepidimicrobiaceae_MAG_05__testmultiplegenomes.RAST.CDS.299 | -
thymidine phosphate deoxy alpha D ribosyltransferase | Phosphate + Thymidine <-> Thymine + deoxyribose-1-phosphate | cytosol_0 | 2.4.2.2, 2.4.2.4 | Tepidimicrobiaceae_MAG_05__testmultiplegenomes.RAST.CDS.299 | -
Cytidine:orthophosphate alpha-D-ribosyltransferase | Phosphate + Cytidine <-> Cytosine + Ribose 1-phosphate | cytosol_0 | 2.4.2.2 | Tepidimicrobiaceae_MAG_05__testmultiplegenomes.RAST.CDS.299 | -
Cytosine aminohydrolase | H2O + H+ + Cytosine -> NH3 + Uracil | cytosol_0 | 3.5.4.1 | Tepidimicrobiaceae_MAG_05__testmultiplegenomes.RAST.CDS.1502 or Tepidimicrobiaceae_MAG_05__testmultiplegenomes.RAST.CDS.1503 | -
Cytidine ribohydrolase | H2O + Cytidine <-> D-Ribose + Cytosine | cytosol_0 | 3.2.2.3, 3.2.2.8 | Tepidimicrobiaceae_MAG_05__testmultiplegenomes.RAST.CDS.1167 | -
GTP:uridine 5'-phosphotransferase | GTP + Uridine -> GDP + H+ + UMP | cytosol_0 | 2.7.1.48 | Tepidimicrobiaceae_MAG_05__testmultiplegenomes.RAST.CDS.1858 | -
ATP:uridine 5'-phosphotransferase | ATP + Uridine -> ADP + H+ + UMP | cytosol_0 | 2.7.1.48 | Tepidimicrobiaceae_MAG_05__testmultiplegenomes.RAST.CDS.1858 | -
dATP:cytidine 5'-phosphotransferase | dATP + Cytidine <-> CMP + H+ + dADP | cytosol_0 | 2.7.1.48 | Tepidimicrobiaceae_MAG_05__testmultiplegenomes.RAST.CDS.2147 or Tepidimicrobiaceae_MAG_05__testmultiplegenomes.RAST.CDS.1858 | -
2'-Deoxycytidine 5'-monophosphate phosphohydrolase | H2O + dCMP -> Phosphate + Deoxycytidine | cytosol_0 | 3.1.3.-, 3.1.3.5 | Tepidimicrobiaceae_MAG_05__testmultiplegenomes.RAST.CDS.1966 | -
Deoxycytidine aminohydrolase | H2O + H+ + Deoxycytidine -> NH3 + Deoxyuridine | cytosol_0 | 3.5.4.14, 3.5.4.5 | Tepidimicrobiaceae_MAG_05__testmultiplegenomes.RAST.CDS.400 | -
ATP:deoxyuridine 5'-phosphotransferase | ATP + Deoxyuridine -> ADP + H+ + dUMP | cytosol_0 | 2.7.1.21 | Tepidimicrobiaceae_MAG_05__testmultiplegenomes.RAST.CDS.1765 | -
2 Deoxyuridine 5 monophosphate phosphohydrolase | H2O + dUMP -> Phosphate + Deoxyuridine | cytosol_0 | 3.1.3.5 | Tepidimicrobiaceae_MAG_05__testmultiplegenomes.RAST.CDS.1966 or Tepidimicrobiaceae_MAG_05__testmultiplegenomes.RAST.CDS.1966 | -
dCMP aminohydrolase | H2O + H+ + dCMP -> NH3 + dUMP | cytosol_0 | 3.5.4.12 | Tepidimicrobiaceae_MAG_05__testmultiplegenomes.RAST.CDS.1009 | -
Cytidine-5'-monophosphate phosphohydrolase | H2O + CMP -> Phosphate + Cytidine | cytosol_0 | 3.1.3.5, 3.1.3.91 | Tepidimicrobiaceae_MAG_05__testmultiplegenomes.RAST.CDS.1966 | -
GTP:cytidine 5'-phosphotransferase | GTP + Cytidine -> GDP + CMP + H+ | cytosol_0 | 2.7.1.-, 2.7.1.48 | Tepidimicrobiaceae_MAG_05__testmultiplegenomes.RAST.CDS.1858 | -
ATP:cytidine 5'-phosphotransferase | ATP + Cytidine -> ADP + CMP + H+ | cytosol_0 | 2.7.1.-, 2.7.1.213, 2.7.1.48 | Tepidimicrobiaceae_MAG_05__testmultiplegenomes.RAST.CDS.1858 | -
UTP:cytidine 5'-phosphotransferase | UTP + Cytidine -> UDP + CMP + H+ | cytosol_0 | 2.7.1.48 | Tepidimicrobiaceae_MAG_05__testmultiplegenomes.RAST.CDS.1858 | -
Cytidine aminohydrolase | H2O + H+ + Cytidine -> NH3 + Uridine | cytosol_0 | 3.5.4.5 | Tepidimicrobiaceae_MAG_05__testmultiplegenomes.RAST.CDS.400 | -
5-Methylcytosine aminohydrolase | H2O + H+ + 5-Methylcytosine -> NH3 + Thymine | cytosol_0 | 3.5.4.1 | Tepidimicrobiaceae_MAG_05__testmultiplegenomes.RAST.CDS.1502 or Tepidimicrobiaceae_MAG_05__testmultiplegenomes.RAST.CDS.1503 | -
P1 P4 bis5 uridyl tetraphosphate uridylohydrolase | H2O + UppppU -> UTP + H+ + UMP | cytosol_0 | 3.6.1.17 | Tepidimicrobiaceae_MAG_05__testmultiplegenomes.RAST.CDS.410 | -
Uridine triphosphate pyrophosphohydrolase | H2O + UTP -> PPi + 2 H+ + UMP | cytosol_0 | 3.6.1.19, 3.6.1.8 | Tepidimicrobiaceae_MAG_05__testmultiplegenomes.RAST.CDS.987 | -
UTP L glutamine amido ligase ADP forming | H2O + ATP + L-Glutamine + UTP -> ADP + Phosphate + L-Glutamate + CTP + 2 H+ | cytosol_0 | 6.3.4.2 | Tepidimicrobiaceae_MAG_05__testmultiplegenomes.RAST.CDS.573 | -
2 Deoxyuridine 5 triphosphate oxydized thioredoxin 2 oxidoreductase | CTP + trdrd -> H2O + dCTP + trdox | cytosol_0 | 1.17.4.2 | Tepidimicrobiaceae_MAG_05__testmultiplegenomes.RAST.CDS.1038 | -
NADPH oxidized thioredoxin oxidoreductase | NADPH + H+ + trdox <-> NADP + trdrd | cytosol_0 | 1.6.4.5, 1.8.1.9 | Tepidimicrobiaceae_MAG_05__testmultiplegenomes.RAST.CDS.1379 | -
2 Deoxyuridine 5 triphosphate oxydized thioredoxin 2 oxidoreductase | UTP + trdrd -> H2O + dUTP + trdox | cytosol_0 | 1.17.4.2 | Tepidimicrobiaceae_MAG_05__testmultiplegenomes.RAST.CDS.1038 | -
dUTP nucleotidohydrolase | H2O + dUTP -> PPi + 2 H+ + dUMP | cytosol_0 | 3.6.1.19, 3.6.1.23 | Tepidimicrobiaceae_MAG_05__testmultiplegenomes.RAST.CDS.246 | -
CTP diphosphohydrolase diphosphate forming | H2O + CTP -> PPi + CMP + 2 H+ | cytosol_0 | 3.6.1.-, 3.6.1.65, 3.6.1.8 | Tepidimicrobiaceae_MAG_05__testmultiplegenomes.RAST.CDS.987 | -
UTP:ammonia ligase(ADP-forming) | ATP + NH3 + UTP -> ADP + Phosphate + CTP + 2 H+ | cytosol_0 | 6.3.4.2 | Tepidimicrobiaceae_MAG_05__testmultiplegenomes.RAST.CDS.573 | -
ATP UDP phosphotransferase | ATP + UDP -> ADP + UTP | cytosol_0 | 2.7.4.6 | unknown gene | -
Thymidylate 5'-phosphohydrolase | H2O + dTMP -> Phosphate + Thymidine | cytosol_0 | 3.1.3.35, 3.1.3.5 | Tepidimicrobiaceae_MAG_05__testmultiplegenomes.RAST.CDS.1966 | -
ATP:thymidine 5'-phosphotransferase | ATP + Thymidine -> ADP + H+ + dTMP | cytosol_0 | 2.7.1.21 | Tepidimicrobiaceae_MAG_05__testmultiplegenomes.RAST.CDS.1765 | -